Reactions with no subsystem in an organism or community that the file does not name (part 100 of 106)
Subsystem of modelKMX_Amylase (edkerk/pcSecYeastSpecies), a genome-scale metabolic model of an organism or community that the file does not name. It holds 17128 reactions and 738 genes.

16879. r_KLMA_10631_peptide_translation
   593 ATP + 1186 H2O + 593 GTP + 9 Val-tRNA(Val) + 15 Ile-tRNA(Ile) + 24 Leu-tRNA(Leu) + 5 Trp-tRNA(Trp) + 6 Met-tRNA(Met) + 5 Cys-tRNA(Cys) + 3 His-tRNA(His) + 5 Tyr-tRNA(Tyr) + 15 Ala-tRNA(Ala) + 8 Asn-tRNA(Asn) + 16 Gln-tRNA(Gln) + 18 Gly-tRNA(Gly) + 36 Lys-tRNA(Lys) + 14 Phe-tRNA(Phe) + 14 Pro-tRNA(Pro) + 24 Ser-tRNA(Ser) + 15 Thr-tRNA(Thr) + 17 Asp-tRNA(Asp) + 5 s_0428 + 42 s_0748 -> 1186 H+ + 593 ADP + 1186 phosphate + 593 GDP + 9 tRNA(Val), cytoplasmic + 15 tRNA(Ile), cytoplasmic + 24 tRNA(Leu), cytoplasmic + 5 tRNA(Trp), cytoplasmic + 6 tRNA(Met), cytoplasmic + 5 tRNA(Cys), cytoplasmic + 3 tRNA(His), cytoplasmic + 5 tRNA(Tyr), cytoplasmic + 15 tRNA(Ala), cytoplasmic + 8 tRNA(Asn), cytoplasmic + 16 tRNA(Gln), cytoplasmic + 18 tRNA(Gly), cytoplasmic + 36 tRNA(Lys), cytoplasmic + 14 tRNA(Phe), cytoplasmic + 14 tRNA(Pro), cytoplasmic + 24 tRNA(Ser), cytoplasmic + 15 tRNA(Thr), cytoplasmic + 17 tRNA(Asp), cytoplasmic + 5 s_1583 + 42 s_1591 + KLMA 10631 peptide  (cytoplasm)

16880. r_KLMA_10694_peptide_translation
   527 ATP + 1054 H2O + 527 GTP + 14 Val-tRNA(Val) + 17 Ile-tRNA(Ile) + 24 Leu-tRNA(Leu) + 3 Trp-tRNA(Trp) + 6 Met-tRNA(Met) + 7 Cys-tRNA(Cys) + 9 His-tRNA(His) + 14 Tyr-tRNA(Tyr) + 14 Ala-tRNA(Ala) + 4 Asn-tRNA(Asn) + 15 Gln-tRNA(Gln) + 18 Gly-tRNA(Gly) + 18 Lys-tRNA(Lys) + 12 Phe-tRNA(Phe) + 11 Pro-tRNA(Pro) + 14 Ser-tRNA(Ser) + 11 Thr-tRNA(Thr) + 21 Asp-tRNA(Asp) + 13 s_0428 + 18 s_0748 -> 1054 H+ + 527 ADP + 1054 phosphate + 527 GDP + 14 tRNA(Val), cytoplasmic + 17 tRNA(Ile), cytoplasmic + 24 tRNA(Leu), cytoplasmic + 3 tRNA(Trp), cytoplasmic + 6 tRNA(Met), cytoplasmic + 7 tRNA(Cys), cytoplasmic + 9 tRNA(His), cytoplasmic + 14 tRNA(Tyr), cytoplasmic + 14 tRNA(Ala), cytoplasmic + 4 tRNA(Asn), cytoplasmic + 15 tRNA(Gln), cytoplasmic + 18 tRNA(Gly), cytoplasmic + 18 tRNA(Lys), cytoplasmic + 12 tRNA(Phe), cytoplasmic + 11 tRNA(Pro), cytoplasmic + 14 tRNA(Ser), cytoplasmic + 11 tRNA(Thr), cytoplasmic + 21 tRNA(Asp), cytoplasmic + 13 s_1583 + 18 s_1591 + KLMA 10694 peptide  (cytoplasm)

16881. r_KLMA_10700_peptide_translation
   289 ATP + 578 H2O + 289 GTP + 14 Val-tRNA(Val) + 8 Ile-tRNA(Ile) + 11 Leu-tRNA(Leu) + 2 Met-tRNA(Met) + 3 His-tRNA(His) + 6 Tyr-tRNA(Tyr) + 12 Ala-tRNA(Ala) + 3 Asn-tRNA(Asn) + 7 Gln-tRNA(Gln) + 12 Gly-tRNA(Gly) + 17 Lys-tRNA(Lys) + 6 Phe-tRNA(Phe) + 6 Pro-tRNA(Pro) + 10 Ser-tRNA(Ser) + 7 Thr-tRNA(Thr) + 5 Asp-tRNA(Asp) + 10 s_0428 + 5 s_0748 -> 578 H+ + 289 ADP + 578 phosphate + 289 GDP + 14 tRNA(Val), cytoplasmic + 8 tRNA(Ile), cytoplasmic + 11 tRNA(Leu), cytoplasmic + 2 tRNA(Met), cytoplasmic + 3 tRNA(His), cytoplasmic + 6 tRNA(Tyr), cytoplasmic + 12 tRNA(Ala), cytoplasmic + 3 tRNA(Asn), cytoplasmic + 7 tRNA(Gln), cytoplasmic + 12 tRNA(Gly), cytoplasmic + 17 tRNA(Lys), cytoplasmic + 6 tRNA(Phe), cytoplasmic + 6 tRNA(Pro), cytoplasmic + 10 tRNA(Ser), cytoplasmic + 7 tRNA(Thr), cytoplasmic + 5 tRNA(Asp), cytoplasmic + 10 s_1583 + 5 s_1591 + KLMA 10700 peptide  (cytoplasm)

16882. r_KLMA_10701_peptide_translation
   401 ATP + 802 H2O + 401 GTP + 14 Val-tRNA(Val) + 11 Ile-tRNA(Ile) + 12 Leu-tRNA(Leu) + Trp-tRNA(Trp) + 3 Met-tRNA(Met) + 5 His-tRNA(His) + 5 Tyr-tRNA(Tyr) + 29 Ala-tRNA(Ala) + 7 Asn-tRNA(Asn) + 8 Gln-tRNA(Gln) + 8 Gly-tRNA(Gly) + 22 Lys-tRNA(Lys) + 5 Phe-tRNA(Phe) + 9 Pro-tRNA(Pro) + 8 Ser-tRNA(Ser) + 7 Thr-tRNA(Thr) + 7 Asp-tRNA(Asp) + 25 s_0428 + 14 s_0748 -> 802 H+ + 401 ADP + 802 phosphate + 401 GDP + 14 tRNA(Val), cytoplasmic + 11 tRNA(Ile), cytoplasmic + 12 tRNA(Leu), cytoplasmic + tRNA(Trp), cytoplasmic + 3 tRNA(Met), cytoplasmic + 5 tRNA(His), cytoplasmic + 5 tRNA(Tyr), cytoplasmic + 29 tRNA(Ala), cytoplasmic + 7 tRNA(Asn), cytoplasmic + 8 tRNA(Gln), cytoplasmic + 8 tRNA(Gly), cytoplasmic + 22 tRNA(Lys), cytoplasmic + 5 tRNA(Phe), cytoplasmic + 9 tRNA(Pro), cytoplasmic + 8 tRNA(Ser), cytoplasmic + 7 tRNA(Thr), cytoplasmic + 7 tRNA(Asp), cytoplasmic + 25 s_1583 + 14 s_1591 + KLMA 10701 peptide  (cytoplasm)

16883. r_KLMA_10702_peptide_translation
   217 ATP + 434 H2O + 217 GTP + 5 Val-tRNA(Val) + 5 Ile-tRNA(Ile) + 10 Leu-tRNA(Leu) + Trp-tRNA(Trp) + 3 Met-tRNA(Met) + Tyr-tRNA(Tyr) + 27 Ala-tRNA(Ala) + Asn-tRNA(Asn) + Gln-tRNA(Gln) + 9 Gly-tRNA(Gly) + 8 Lys-tRNA(Lys) + 4 Phe-tRNA(Phe) + 2 Pro-tRNA(Pro) + 5 Ser-tRNA(Ser) + 3 Thr-tRNA(Thr) + 8 Asp-tRNA(Asp) + 15 s_0748 -> 434 H+ + 217 ADP + 434 phosphate + 217 GDP + 5 tRNA(Val), cytoplasmic + 5 tRNA(Ile), cytoplasmic + 10 tRNA(Leu), cytoplasmic + tRNA(Trp), cytoplasmic + 3 tRNA(Met), cytoplasmic + tRNA(Tyr), cytoplasmic + 27 tRNA(Ala), cytoplasmic + tRNA(Asn), cytoplasmic + tRNA(Gln), cytoplasmic + 9 tRNA(Gly), cytoplasmic + 8 tRNA(Lys), cytoplasmic + 4 tRNA(Phe), cytoplasmic + 2 tRNA(Pro), cytoplasmic + 5 tRNA(Ser), cytoplasmic + 3 tRNA(Thr), cytoplasmic + 8 tRNA(Asp), cytoplasmic + 15 s_1591 + KLMA 10702 peptide  (cytoplasm)

16884. r_KLMA_10719_peptide_translation
   2291 ATP + 4582 H2O + 2291 GTP + 76 Val-tRNA(Val) + 93 Ile-tRNA(Ile) + 168 Leu-tRNA(Leu) + 12 Trp-tRNA(Trp) + 20 Met-tRNA(Met) + 17 Cys-tRNA(Cys) + 19 His-tRNA(His) + 33 Tyr-tRNA(Tyr) + 49 Ala-tRNA(Ala) + 65 Asn-tRNA(Asn) + 35 Gln-tRNA(Gln) + 21 Gly-tRNA(Gly) + 90 Lys-tRNA(Lys) + 63 Phe-tRNA(Phe) + 24 Pro-tRNA(Pro) + 123 Ser-tRNA(Ser) + 59 Thr-tRNA(Thr) + 71 Asp-tRNA(Asp) + 33 s_0428 + 74 s_0748 -> 4582 H+ + 2291 ADP + 4582 phosphate + 2291 GDP + 76 tRNA(Val), cytoplasmic + 93 tRNA(Ile), cytoplasmic + 168 tRNA(Leu), cytoplasmic + 12 tRNA(Trp), cytoplasmic + 20 tRNA(Met), cytoplasmic + 17 tRNA(Cys), cytoplasmic + 19 tRNA(His), cytoplasmic + 33 tRNA(Tyr), cytoplasmic + 49 tRNA(Ala), cytoplasmic + 65 tRNA(Asn), cytoplasmic + 35 tRNA(Gln), cytoplasmic + 21 tRNA(Gly), cytoplasmic + 90 tRNA(Lys), cytoplasmic + 63 tRNA(Phe), cytoplasmic + 24 tRNA(Pro), cytoplasmic + 123 tRNA(Ser), cytoplasmic + 59 tRNA(Thr), cytoplasmic + 71 tRNA(Asp), cytoplasmic + 33 s_1583 + 74 s_1591 + KLMA 10719 peptide  (cytoplasm)

16885. r_KLMA_10721_peptide_translation
   255 ATP + 510 H2O + 255 GTP + 8 Val-tRNA(Val) + 12 Ile-tRNA(Ile) + 13 Leu-tRNA(Leu) + 4 Met-tRNA(Met) + 3 Cys-tRNA(Cys) + His-tRNA(His) + 2 Tyr-tRNA(Tyr) + 17 Ala-tRNA(Ala) + 6 Asn-tRNA(Asn) + 6 Gln-tRNA(Gln) + 4 Gly-tRNA(Gly) + 8 Lys-tRNA(Lys) + 3 Phe-tRNA(Phe) + 8 Pro-tRNA(Pro) + 9 Ser-tRNA(Ser) + 6 Thr-tRNA(Thr) + 6 Asp-tRNA(Asp) + 5 s_0428 + 6 s_0748 -> 510 H+ + 255 ADP + 510 phosphate + 255 GDP + 8 tRNA(Val), cytoplasmic + 12 tRNA(Ile), cytoplasmic + 13 tRNA(Leu), cytoplasmic + 4 tRNA(Met), cytoplasmic + 3 tRNA(Cys), cytoplasmic + tRNA(His), cytoplasmic + 2 tRNA(Tyr), cytoplasmic + 17 tRNA(Ala), cytoplasmic + 6 tRNA(Asn), cytoplasmic + 6 tRNA(Gln), cytoplasmic + 4 tRNA(Gly), cytoplasmic + 8 tRNA(Lys), cytoplasmic + 3 tRNA(Phe), cytoplasmic + 8 tRNA(Pro), cytoplasmic + 9 tRNA(Ser), cytoplasmic + 6 tRNA(Thr), cytoplasmic + 6 tRNA(Asp), cytoplasmic + 5 s_1583 + 6 s_1591 + KLMA 10721 peptide  (cytoplasm)

16886. r_KLMA_10769_peptide_translation
   323 ATP + 646 H2O + 323 GTP + 17 Val-tRNA(Val) + 8 Ile-tRNA(Ile) + 8 Leu-tRNA(Leu) + 5 Met-tRNA(Met) + Cys-tRNA(Cys) + 6 His-tRNA(His) + 8 Tyr-tRNA(Tyr) + 10 Ala-tRNA(Ala) + 7 Asn-tRNA(Asn) + 8 Gln-tRNA(Gln) + 12 Gly-tRNA(Gly) + 19 Lys-tRNA(Lys) + 5 Phe-tRNA(Phe) + 7 Pro-tRNA(Pro) + 9 Ser-tRNA(Ser) + 8 Thr-tRNA(Thr) + 3 Asp-tRNA(Asp) + 12 s_0428 + 8 s_0748 -> 646 H+ + 323 ADP + 646 phosphate + 323 GDP + 17 tRNA(Val), cytoplasmic + 8 tRNA(Ile), cytoplasmic + 8 tRNA(Leu), cytoplasmic + 5 tRNA(Met), cytoplasmic + tRNA(Cys), cytoplasmic + 6 tRNA(His), cytoplasmic + 8 tRNA(Tyr), cytoplasmic + 10 tRNA(Ala), cytoplasmic + 7 tRNA(Asn), cytoplasmic + 8 tRNA(Gln), cytoplasmic + 12 tRNA(Gly), cytoplasmic + 19 tRNA(Lys), cytoplasmic + 5 tRNA(Phe), cytoplasmic + 7 tRNA(Pro), cytoplasmic + 9 tRNA(Ser), cytoplasmic + 8 tRNA(Thr), cytoplasmic + 3 tRNA(Asp), cytoplasmic + 12 s_1583 + 8 s_1591 + KLMA 10769 peptide  (cytoplasm)

16887. r_KLMA_10786_peptide_translation
   475 ATP + 950 H2O + 475 GTP + 20 Val-tRNA(Val) + 12 Ile-tRNA(Ile) + 17 Leu-tRNA(Leu) + 4 Met-tRNA(Met) + 2 Cys-tRNA(Cys) + His-tRNA(His) + 7 Tyr-tRNA(Tyr) + 21 Ala-tRNA(Ala) + 8 Asn-tRNA(Asn) + 13 Gln-tRNA(Gln) + 18 Gly-tRNA(Gly) + 30 Lys-tRNA(Lys) + 6 Phe-tRNA(Phe) + 9 Pro-tRNA(Pro) + 5 Ser-tRNA(Ser) + 10 Thr-tRNA(Thr) + 11 Asp-tRNA(Asp) + 26 s_0428 + 17 s_0748 -> 950 H+ + 475 ADP + 950 phosphate + 475 GDP + 20 tRNA(Val), cytoplasmic + 12 tRNA(Ile), cytoplasmic + 17 tRNA(Leu), cytoplasmic + 4 tRNA(Met), cytoplasmic + 2 tRNA(Cys), cytoplasmic + tRNA(His), cytoplasmic + 7 tRNA(Tyr), cytoplasmic + 21 tRNA(Ala), cytoplasmic + 8 tRNA(Asn), cytoplasmic + 13 tRNA(Gln), cytoplasmic + 18 tRNA(Gly), cytoplasmic + 30 tRNA(Lys), cytoplasmic + 6 tRNA(Phe), cytoplasmic + 9 tRNA(Pro), cytoplasmic + 5 tRNA(Ser), cytoplasmic + 10 tRNA(Thr), cytoplasmic + 11 tRNA(Asp), cytoplasmic + 26 s_1583 + 17 s_1591 + KLMA 10786 peptide  (cytoplasm)

16888. r_KLMA_10791_peptide_translation
   1289 ATP + 2578 H2O + 1289 GTP + 38 Val-tRNA(Val) + 37 Ile-tRNA(Ile) + 55 Leu-tRNA(Leu) + 3 Trp-tRNA(Trp) + 23 Met-tRNA(Met) + 6 Cys-tRNA(Cys) + 13 His-tRNA(His) + 21 Tyr-tRNA(Tyr) + 46 Ala-tRNA(Ala) + 29 Asn-tRNA(Asn) + 24 Gln-tRNA(Gln) + 32 Gly-tRNA(Gly) + 57 Lys-tRNA(Lys) + 23 Phe-tRNA(Phe) + 27 Pro-tRNA(Pro) + 30 Ser-tRNA(Ser) + 30 Thr-tRNA(Thr) + 47 Asp-tRNA(Asp) + 50 s_0428 + 53 s_0748 -> 2578 H+ + 1289 ADP + 2578 phosphate + 1289 GDP + 38 tRNA(Val), cytoplasmic + 37 tRNA(Ile), cytoplasmic + 55 tRNA(Leu), cytoplasmic + 3 tRNA(Trp), cytoplasmic + 23 tRNA(Met), cytoplasmic + 6 tRNA(Cys), cytoplasmic + 13 tRNA(His), cytoplasmic + 21 tRNA(Tyr), cytoplasmic + 46 tRNA(Ala), cytoplasmic + 29 tRNA(Asn), cytoplasmic + 24 tRNA(Gln), cytoplasmic + 32 tRNA(Gly), cytoplasmic + 57 tRNA(Lys), cytoplasmic + 23 tRNA(Phe), cytoplasmic + 27 tRNA(Pro), cytoplasmic + 30 tRNA(Ser), cytoplasmic + 30 tRNA(Thr), cytoplasmic + 47 tRNA(Asp), cytoplasmic + 50 s_1583 + 53 s_1591 + KLMA 10791 peptide  (cytoplasm)

16889. r_KLMA_20031_peptide_translation
   841 ATP + 1682 H2O + 841 GTP + 16 Val-tRNA(Val) + 25 Ile-tRNA(Ile) + 46 Leu-tRNA(Leu) + 18 Met-tRNA(Met) + 2 Cys-tRNA(Cys) + 8 His-tRNA(His) + 7 Tyr-tRNA(Tyr) + 26 Ala-tRNA(Ala) + 26 Asn-tRNA(Asn) + 25 Gln-tRNA(Gln) + 21 Gly-tRNA(Gly) + 25 Lys-tRNA(Lys) + 19 Phe-tRNA(Phe) + 23 Pro-tRNA(Pro) + 31 Ser-tRNA(Ser) + 29 Thr-tRNA(Thr) + 28 Asp-tRNA(Asp) + 15 s_0428 + 30 s_0748 -> 1682 H+ + 841 ADP + 1682 phosphate + 841 GDP + 16 tRNA(Val), cytoplasmic + 25 tRNA(Ile), cytoplasmic + 46 tRNA(Leu), cytoplasmic + 18 tRNA(Met), cytoplasmic + 2 tRNA(Cys), cytoplasmic + 8 tRNA(His), cytoplasmic + 7 tRNA(Tyr), cytoplasmic + 26 tRNA(Ala), cytoplasmic + 26 tRNA(Asn), cytoplasmic + 25 tRNA(Gln), cytoplasmic + 21 tRNA(Gly), cytoplasmic + 25 tRNA(Lys), cytoplasmic + 19 tRNA(Phe), cytoplasmic + 23 tRNA(Pro), cytoplasmic + 31 tRNA(Ser), cytoplasmic + 29 tRNA(Thr), cytoplasmic + 28 tRNA(Asp), cytoplasmic + 15 s_1583 + 30 s_1591 + KLMA 20031 peptide  (cytoplasm)

16890. r_KLMA_20051_peptide_translation
   247 ATP + 494 H2O + 247 GTP + 7 Val-tRNA(Val) + 3 Ile-tRNA(Ile) + 9 Leu-tRNA(Leu) + 2 Trp-tRNA(Trp) + 3 Met-tRNA(Met) + His-tRNA(His) + Tyr-tRNA(Tyr) + 10 Ala-tRNA(Ala) + 3 Asn-tRNA(Asn) + 4 Gln-tRNA(Gln) + 3 Gly-tRNA(Gly) + 26 Lys-tRNA(Lys) + Phe-tRNA(Phe) + 2 Pro-tRNA(Pro) + 9 Ser-tRNA(Ser) + 3 Thr-tRNA(Thr) + 2 Asp-tRNA(Asp) + 15 s_0428 + 19 s_0748 -> 494 H+ + 247 ADP + 494 phosphate + 247 GDP + 7 tRNA(Val), cytoplasmic + 3 tRNA(Ile), cytoplasmic + 9 tRNA(Leu), cytoplasmic + 2 tRNA(Trp), cytoplasmic + 3 tRNA(Met), cytoplasmic + tRNA(His), cytoplasmic + tRNA(Tyr), cytoplasmic + 10 tRNA(Ala), cytoplasmic + 3 tRNA(Asn), cytoplasmic + 4 tRNA(Gln), cytoplasmic + 3 tRNA(Gly), cytoplasmic + 26 tRNA(Lys), cytoplasmic + tRNA(Phe), cytoplasmic + 2 tRNA(Pro), cytoplasmic + 9 tRNA(Ser), cytoplasmic + 3 tRNA(Thr), cytoplasmic + 2 tRNA(Asp), cytoplasmic + 15 s_1583 + 19 s_1591 + KLMA 20051 peptide  (cytoplasm)

16891. r_KLMA_20053_peptide_translation
   239 ATP + 478 H2O + 239 GTP + 12 Val-tRNA(Val) + 7 Ile-tRNA(Ile) + 14 Leu-tRNA(Leu) + 3 Met-tRNA(Met) + 7 Tyr-tRNA(Tyr) + 12 Ala-tRNA(Ala) + 5 Asn-tRNA(Asn) + 5 Gln-tRNA(Gln) + 9 Gly-tRNA(Gly) + 12 Lys-tRNA(Lys) + 4 Phe-tRNA(Phe) + 2 Pro-tRNA(Pro) + 8 Ser-tRNA(Ser) + 6 Thr-tRNA(Thr) + 3 Asp-tRNA(Asp) + 4 s_0428 + 6 s_0748 -> 478 H+ + 239 ADP + 478 phosphate + 239 GDP + 12 tRNA(Val), cytoplasmic + 7 tRNA(Ile), cytoplasmic + 14 tRNA(Leu), cytoplasmic + 3 tRNA(Met), cytoplasmic + 7 tRNA(Tyr), cytoplasmic + 12 tRNA(Ala), cytoplasmic + 5 tRNA(Asn), cytoplasmic + 5 tRNA(Gln), cytoplasmic + 9 tRNA(Gly), cytoplasmic + 12 tRNA(Lys), cytoplasmic + 4 tRNA(Phe), cytoplasmic + 2 tRNA(Pro), cytoplasmic + 8 tRNA(Ser), cytoplasmic + 6 tRNA(Thr), cytoplasmic + 3 tRNA(Asp), cytoplasmic + 4 s_1583 + 6 s_1591 + KLMA 20053 peptide  (cytoplasm)

16892. r_KLMA_20054_peptide_translation
   313 ATP + 626 H2O + 313 GTP + 9 Val-tRNA(Val) + 7 Ile-tRNA(Ile) + 7 Leu-tRNA(Leu) + Trp-tRNA(Trp) + 2 Met-tRNA(Met) + 3 His-tRNA(His) + 2 Tyr-tRNA(Tyr) + 22 Ala-tRNA(Ala) + Asn-tRNA(Asn) + 9 Gln-tRNA(Gln) + 8 Gly-tRNA(Gly) + 28 Lys-tRNA(Lys) + 6 Phe-tRNA(Phe) + 3 Pro-tRNA(Pro) + 13 Ser-tRNA(Ser) + 5 Thr-tRNA(Thr) + 3 Asp-tRNA(Asp) + 17 s_0428 + 10 s_0748 -> 626 H+ + 313 ADP + 626 phosphate + 313 GDP + 9 tRNA(Val), cytoplasmic + 7 tRNA(Ile), cytoplasmic + 7 tRNA(Leu), cytoplasmic + tRNA(Trp), cytoplasmic + 2 tRNA(Met), cytoplasmic + 3 tRNA(His), cytoplasmic + 2 tRNA(Tyr), cytoplasmic + 22 tRNA(Ala), cytoplasmic + tRNA(Asn), cytoplasmic + 9 tRNA(Gln), cytoplasmic + 8 tRNA(Gly), cytoplasmic + 28 tRNA(Lys), cytoplasmic + 6 tRNA(Phe), cytoplasmic + 3 tRNA(Pro), cytoplasmic + 13 tRNA(Ser), cytoplasmic + 5 tRNA(Thr), cytoplasmic + 3 tRNA(Asp), cytoplasmic + 17 s_1583 + 10 s_1591 + KLMA 20054 peptide  (cytoplasm)

16893. r_KLMA_20084_peptide_translation
   2013 ATP + 4026 H2O + 2013 GTP + 63 Val-tRNA(Val) + 54 Ile-tRNA(Ile) + 115 Leu-tRNA(Leu) + 5 Trp-tRNA(Trp) + 27 Met-tRNA(Met) + 10 Cys-tRNA(Cys) + 24 His-tRNA(His) + 32 Tyr-tRNA(Tyr) + 78 Ala-tRNA(Ala) + 40 Asn-tRNA(Asn) + 33 Gln-tRNA(Gln) + 67 Gly-tRNA(Gly) + 65 Lys-tRNA(Lys) + 26 Phe-tRNA(Phe) + 36 Pro-tRNA(Pro) + 79 Ser-tRNA(Ser) + 56 Thr-tRNA(Thr) + 78 Asp-tRNA(Asp) + 21 s_0428 + 97 s_0748 -> 4026 H+ + 2013 ADP + 4026 phosphate + 2013 GDP + 63 tRNA(Val), cytoplasmic + 54 tRNA(Ile), cytoplasmic + 115 tRNA(Leu), cytoplasmic + 5 tRNA(Trp), cytoplasmic + 27 tRNA(Met), cytoplasmic + 10 tRNA(Cys), cytoplasmic + 24 tRNA(His), cytoplasmic + 32 tRNA(Tyr), cytoplasmic + 78 tRNA(Ala), cytoplasmic + 40 tRNA(Asn), cytoplasmic + 33 tRNA(Gln), cytoplasmic + 67 tRNA(Gly), cytoplasmic + 65 tRNA(Lys), cytoplasmic + 26 tRNA(Phe), cytoplasmic + 36 tRNA(Pro), cytoplasmic + 79 tRNA(Ser), cytoplasmic + 56 tRNA(Thr), cytoplasmic + 78 tRNA(Asp), cytoplasmic + 21 s_1583 + 97 s_1591 + KLMA 20084 peptide  (cytoplasm)

16894. r_KLMA_20091_peptide_translation
   167 ATP + 334 H2O + 167 GTP + 7 Val-tRNA(Val) + Ile-tRNA(Ile) + 9 Leu-tRNA(Leu) + 2 Met-tRNA(Met) + 5 Cys-tRNA(Cys) + 4 His-tRNA(His) + 6 Ala-tRNA(Ala) + Asn-tRNA(Asn) + 3 Gln-tRNA(Gln) + 4 Gly-tRNA(Gly) + 7 Lys-tRNA(Lys) + 3 Phe-tRNA(Phe) + 4 Pro-tRNA(Pro) + 8 Ser-tRNA(Ser) + 10 Thr-tRNA(Thr) + 2 Asp-tRNA(Asp) + 4 s_0428 + 3 s_0748 -> 334 H+ + 167 ADP + 334 phosphate + 167 GDP + 7 tRNA(Val), cytoplasmic + tRNA(Ile), cytoplasmic + 9 tRNA(Leu), cytoplasmic + 2 tRNA(Met), cytoplasmic + 5 tRNA(Cys), cytoplasmic + 4 tRNA(His), cytoplasmic + 6 tRNA(Ala), cytoplasmic + tRNA(Asn), cytoplasmic + 3 tRNA(Gln), cytoplasmic + 4 tRNA(Gly), cytoplasmic + 7 tRNA(Lys), cytoplasmic + 3 tRNA(Phe), cytoplasmic + 4 tRNA(Pro), cytoplasmic + 8 tRNA(Ser), cytoplasmic + 10 tRNA(Thr), cytoplasmic + 2 tRNA(Asp), cytoplasmic + 4 s_1583 + 3 s_1591 + KLMA 20091 peptide  (cytoplasm)

16895. r_KLMA_20112_peptide_translation
   433 ATP + 866 H2O + 433 GTP + 16 Val-tRNA(Val) + 17 Ile-tRNA(Ile) + 13 Leu-tRNA(Leu) + 2 Trp-tRNA(Trp) + 6 Met-tRNA(Met) + 4 Cys-tRNA(Cys) + 4 His-tRNA(His) + 13 Tyr-tRNA(Tyr) + 16 Ala-tRNA(Ala) + 9 Asn-tRNA(Asn) + 6 Gln-tRNA(Gln) + 21 Gly-tRNA(Gly) + 16 Lys-tRNA(Lys) + 5 Phe-tRNA(Phe) + 3 Pro-tRNA(Pro) + 17 Ser-tRNA(Ser) + 16 Thr-tRNA(Thr) + 12 Asp-tRNA(Asp) + 6 s_0428 + 14 s_0748 -> 866 H+ + 433 ADP + 866 phosphate + 433 GDP + 16 tRNA(Val), cytoplasmic + 17 tRNA(Ile), cytoplasmic + 13 tRNA(Leu), cytoplasmic + 2 tRNA(Trp), cytoplasmic + 6 tRNA(Met), cytoplasmic + 4 tRNA(Cys), cytoplasmic + 4 tRNA(His), cytoplasmic + 13 tRNA(Tyr), cytoplasmic + 16 tRNA(Ala), cytoplasmic + 9 tRNA(Asn), cytoplasmic + 6 tRNA(Gln), cytoplasmic + 21 tRNA(Gly), cytoplasmic + 16 tRNA(Lys), cytoplasmic + 5 tRNA(Phe), cytoplasmic + 3 tRNA(Pro), cytoplasmic + 17 tRNA(Ser), cytoplasmic + 16 tRNA(Thr), cytoplasmic + 12 tRNA(Asp), cytoplasmic + 6 s_1583 + 14 s_1591 + KLMA 20112 peptide  (cytoplasm)

16896. r_KLMA_20126_peptide_translation
   1655 ATP + 3310 H2O + 1655 GTP + 68 Val-tRNA(Val) + 46 Ile-tRNA(Ile) + 84 Leu-tRNA(Leu) + 14 Trp-tRNA(Trp) + 15 Met-tRNA(Met) + 12 Cys-tRNA(Cys) + 18 His-tRNA(His) + 25 Tyr-tRNA(Tyr) + 56 Ala-tRNA(Ala) + 33 Asn-tRNA(Asn) + 32 Gln-tRNA(Gln) + 51 Gly-tRNA(Gly) + 48 Lys-tRNA(Lys) + 29 Phe-tRNA(Phe) + 27 Pro-tRNA(Pro) + 57 Ser-tRNA(Ser) + 55 Thr-tRNA(Thr) + 59 Asp-tRNA(Asp) + 35 s_0428 + 63 s_0748 -> 3310 H+ + 1655 ADP + 3310 phosphate + 1655 GDP + 68 tRNA(Val), cytoplasmic + 46 tRNA(Ile), cytoplasmic + 84 tRNA(Leu), cytoplasmic + 14 tRNA(Trp), cytoplasmic + 15 tRNA(Met), cytoplasmic + 12 tRNA(Cys), cytoplasmic + 18 tRNA(His), cytoplasmic + 25 tRNA(Tyr), cytoplasmic + 56 tRNA(Ala), cytoplasmic + 33 tRNA(Asn), cytoplasmic + 32 tRNA(Gln), cytoplasmic + 51 tRNA(Gly), cytoplasmic + 48 tRNA(Lys), cytoplasmic + 29 tRNA(Phe), cytoplasmic + 27 tRNA(Pro), cytoplasmic + 57 tRNA(Ser), cytoplasmic + 55 tRNA(Thr), cytoplasmic + 59 tRNA(Asp), cytoplasmic + 35 s_1583 + 63 s_1591 + KLMA 20126 peptide  (cytoplasm)

16897. r_KLMA_20128_peptide_translation
   393 ATP + 786 H2O + 393 GTP + 16 Val-tRNA(Val) + 3 Ile-tRNA(Ile) + 17 Leu-tRNA(Leu) + 9 Met-tRNA(Met) + 2 His-tRNA(His) + 2 Tyr-tRNA(Tyr) + 10 Ala-tRNA(Ala) + 8 Asn-tRNA(Asn) + 13 Gln-tRNA(Gln) + 15 Gly-tRNA(Gly) + 17 Lys-tRNA(Lys) + 4 Phe-tRNA(Phe) + 2 Pro-tRNA(Pro) + 21 Ser-tRNA(Ser) + 10 Thr-tRNA(Thr) + 22 Asp-tRNA(Asp) + 9 s_0428 + 16 s_0748 -> 786 H+ + 393 ADP + 786 phosphate + 393 GDP + 16 tRNA(Val), cytoplasmic + 3 tRNA(Ile), cytoplasmic + 17 tRNA(Leu), cytoplasmic + 9 tRNA(Met), cytoplasmic + 2 tRNA(His), cytoplasmic + 2 tRNA(Tyr), cytoplasmic + 10 tRNA(Ala), cytoplasmic + 8 tRNA(Asn), cytoplasmic + 13 tRNA(Gln), cytoplasmic + 15 tRNA(Gly), cytoplasmic + 17 tRNA(Lys), cytoplasmic + 4 tRNA(Phe), cytoplasmic + 2 tRNA(Pro), cytoplasmic + 21 tRNA(Ser), cytoplasmic + 10 tRNA(Thr), cytoplasmic + 22 tRNA(Asp), cytoplasmic + 9 s_1583 + 16 s_1591 + KLMA 20128 peptide  (cytoplasm)

16898. r_KLMA_20139_peptide_translation
   1475 ATP + 2950 H2O + 1475 GTP + 42 Val-tRNA(Val) + 35 Ile-tRNA(Ile) + 79 Leu-tRNA(Leu) + 5 Trp-tRNA(Trp) + 15 Met-tRNA(Met) + 12 Cys-tRNA(Cys) + 24 His-tRNA(His) + 14 Tyr-tRNA(Tyr) + 53 Ala-tRNA(Ala) + 30 Asn-tRNA(Asn) + 32 Gln-tRNA(Gln) + 49 Gly-tRNA(Gly) + 60 Lys-tRNA(Lys) + 29 Phe-tRNA(Phe) + 30 Pro-tRNA(Pro) + 46 Ser-tRNA(Ser) + 51 Thr-tRNA(Thr) + 40 Asp-tRNA(Asp) + 42 s_0428 + 49 s_0748 -> 2950 H+ + 1475 ADP + 2950 phosphate + 1475 GDP + 42 tRNA(Val), cytoplasmic + 35 tRNA(Ile), cytoplasmic + 79 tRNA(Leu), cytoplasmic + 5 tRNA(Trp), cytoplasmic + 15 tRNA(Met), cytoplasmic + 12 tRNA(Cys), cytoplasmic + 24 tRNA(His), cytoplasmic + 14 tRNA(Tyr), cytoplasmic + 53 tRNA(Ala), cytoplasmic + 30 tRNA(Asn), cytoplasmic + 32 tRNA(Gln), cytoplasmic + 49 tRNA(Gly), cytoplasmic + 60 tRNA(Lys), cytoplasmic + 29 tRNA(Phe), cytoplasmic + 30 tRNA(Pro), cytoplasmic + 46 tRNA(Ser), cytoplasmic + 51 tRNA(Thr), cytoplasmic + 40 tRNA(Asp), cytoplasmic + 42 s_1583 + 49 s_1591 + KLMA 20139 peptide  (cytoplasm)

16899. r_KLMA_20147_peptide_translation
   1043 ATP + 2086 H2O + 1043 GTP + 45 Val-tRNA(Val) + 24 Ile-tRNA(Ile) + 48 Leu-tRNA(Leu) + 7 Trp-tRNA(Trp) + 10 Met-tRNA(Met) + 6 Cys-tRNA(Cys) + 14 His-tRNA(His) + 15 Tyr-tRNA(Tyr) + 32 Ala-tRNA(Ala) + 23 Asn-tRNA(Asn) + 24 Gln-tRNA(Gln) + 24 Gly-tRNA(Gly) + 38 Lys-tRNA(Lys) + 20 Phe-tRNA(Phe) + 25 Pro-tRNA(Pro) + 48 Ser-tRNA(Ser) + 33 Thr-tRNA(Thr) + 32 Asp-tRNA(Asp) + 28 s_0428 + 25 s_0748 -> 2086 H+ + 1043 ADP + 2086 phosphate + 1043 GDP + 45 tRNA(Val), cytoplasmic + 24 tRNA(Ile), cytoplasmic + 48 tRNA(Leu), cytoplasmic + 7 tRNA(Trp), cytoplasmic + 10 tRNA(Met), cytoplasmic + 6 tRNA(Cys), cytoplasmic + 14 tRNA(His), cytoplasmic + 15 tRNA(Tyr), cytoplasmic + 32 tRNA(Ala), cytoplasmic + 23 tRNA(Asn), cytoplasmic + 24 tRNA(Gln), cytoplasmic + 24 tRNA(Gly), cytoplasmic + 38 tRNA(Lys), cytoplasmic + 20 tRNA(Phe), cytoplasmic + 25 tRNA(Pro), cytoplasmic + 48 tRNA(Ser), cytoplasmic + 33 tRNA(Thr), cytoplasmic + 32 tRNA(Asp), cytoplasmic + 28 s_1583 + 25 s_1591 + KLMA 20147 peptide  (cytoplasm)

16900. r_KLMA_20159_peptide_translation
   503 ATP + 1006 H2O + 503 GTP + 19 Val-tRNA(Val) + 3 Ile-tRNA(Ile) + 20 Leu-tRNA(Leu) + Trp-tRNA(Trp) + 10 Met-tRNA(Met) + 7 His-tRNA(His) + 8 Tyr-tRNA(Tyr) + 10 Ala-tRNA(Ala) + 7 Asn-tRNA(Asn) + 14 Gln-tRNA(Gln) + 14 Gly-tRNA(Gly) + 37 Lys-tRNA(Lys) + 7 Phe-tRNA(Phe) + 2 Pro-tRNA(Pro) + 20 Ser-tRNA(Ser) + 9 Thr-tRNA(Thr) + 12 Asp-tRNA(Asp) + 24 s_0428 + 27 s_0748 -> 1006 H+ + 503 ADP + 1006 phosphate + 503 GDP + 19 tRNA(Val), cytoplasmic + 3 tRNA(Ile), cytoplasmic + 20 tRNA(Leu), cytoplasmic + tRNA(Trp), cytoplasmic + 10 tRNA(Met), cytoplasmic + 7 tRNA(His), cytoplasmic + 8 tRNA(Tyr), cytoplasmic + 10 tRNA(Ala), cytoplasmic + 7 tRNA(Asn), cytoplasmic + 14 tRNA(Gln), cytoplasmic + 14 tRNA(Gly), cytoplasmic + 37 tRNA(Lys), cytoplasmic + 7 tRNA(Phe), cytoplasmic + 2 tRNA(Pro), cytoplasmic + 20 tRNA(Ser), cytoplasmic + 9 tRNA(Thr), cytoplasmic + 12 tRNA(Asp), cytoplasmic + 24 s_1583 + 27 s_1591 + KLMA 20159 peptide  (cytoplasm)

16901. r_KLMA_20173_peptide_translation
   1145 ATP + 2290 H2O + 1145 GTP + 44 Val-tRNA(Val) + 38 Ile-tRNA(Ile) + 61 Leu-tRNA(Leu) + 6 Trp-tRNA(Trp) + 11 Met-tRNA(Met) + 13 Cys-tRNA(Cys) + 13 His-tRNA(His) + 11 Tyr-tRNA(Tyr) + 40 Ala-tRNA(Ala) + 31 Asn-tRNA(Asn) + 24 Gln-tRNA(Gln) + 29 Gly-tRNA(Gly) + 44 Lys-tRNA(Lys) + 18 Phe-tRNA(Phe) + 27 Pro-tRNA(Pro) + 41 Ser-tRNA(Ser) + 34 Thr-tRNA(Thr) + 33 Asp-tRNA(Asp) + 22 s_0428 + 32 s_0748 -> 2290 H+ + 1145 ADP + 2290 phosphate + 1145 GDP + 44 tRNA(Val), cytoplasmic + 38 tRNA(Ile), cytoplasmic + 61 tRNA(Leu), cytoplasmic + 6 tRNA(Trp), cytoplasmic + 11 tRNA(Met), cytoplasmic + 13 tRNA(Cys), cytoplasmic + 13 tRNA(His), cytoplasmic + 11 tRNA(Tyr), cytoplasmic + 40 tRNA(Ala), cytoplasmic + 31 tRNA(Asn), cytoplasmic + 24 tRNA(Gln), cytoplasmic + 29 tRNA(Gly), cytoplasmic + 44 tRNA(Lys), cytoplasmic + 18 tRNA(Phe), cytoplasmic + 27 tRNA(Pro), cytoplasmic + 41 tRNA(Ser), cytoplasmic + 34 tRNA(Thr), cytoplasmic + 33 tRNA(Asp), cytoplasmic + 22 s_1583 + 32 s_1591 + KLMA 20173 peptide  (cytoplasm)

16902. r_KLMA_20192_peptide_translation
   891 ATP + 1782 H2O + 891 GTP + 31 Val-tRNA(Val) + 15 Ile-tRNA(Ile) + 40 Leu-tRNA(Leu) + 5 Trp-tRNA(Trp) + 5 Met-tRNA(Met) + 8 His-tRNA(His) + 9 Tyr-tRNA(Tyr) + 21 Ala-tRNA(Ala) + 16 Asn-tRNA(Asn) + 17 Gln-tRNA(Gln) + 17 Gly-tRNA(Gly) + 77 Lys-tRNA(Lys) + 4 Phe-tRNA(Phe) + 14 Pro-tRNA(Pro) + 39 Ser-tRNA(Ser) + 28 Thr-tRNA(Thr) + 24 Asp-tRNA(Asp) + 21 s_0428 + 54 s_0748 -> 1782 H+ + 891 ADP + 1782 phosphate + 891 GDP + 31 tRNA(Val), cytoplasmic + 15 tRNA(Ile), cytoplasmic + 40 tRNA(Leu), cytoplasmic + 5 tRNA(Trp), cytoplasmic + 5 tRNA(Met), cytoplasmic + 8 tRNA(His), cytoplasmic + 9 tRNA(Tyr), cytoplasmic + 21 tRNA(Ala), cytoplasmic + 16 tRNA(Asn), cytoplasmic + 17 tRNA(Gln), cytoplasmic + 17 tRNA(Gly), cytoplasmic + 77 tRNA(Lys), cytoplasmic + 4 tRNA(Phe), cytoplasmic + 14 tRNA(Pro), cytoplasmic + 39 tRNA(Ser), cytoplasmic + 28 tRNA(Thr), cytoplasmic + 24 tRNA(Asp), cytoplasmic + 21 s_1583 + 54 s_1591 + KLMA 20192 peptide  (cytoplasm)

16903. r_KLMA_20233_peptide_translation
   867 ATP + 1734 H2O + 867 GTP + 34 Val-tRNA(Val) + 19 Ile-tRNA(Ile) + 52 Leu-tRNA(Leu) + 5 Trp-tRNA(Trp) + 8 Met-tRNA(Met) + 4 Cys-tRNA(Cys) + 4 His-tRNA(His) + 13 Tyr-tRNA(Tyr) + 27 Ala-tRNA(Ala) + 12 Asn-tRNA(Asn) + 15 Gln-tRNA(Gln) + 27 Gly-tRNA(Gly) + 56 Lys-tRNA(Lys) + 18 Phe-tRNA(Phe) + 9 Pro-tRNA(Pro) + 32 Ser-tRNA(Ser) + 19 Thr-tRNA(Thr) + 30 Asp-tRNA(Asp) + 16 s_0428 + 33 s_0748 -> 1734 H+ + 867 ADP + 1734 phosphate + 867 GDP + 34 tRNA(Val), cytoplasmic + 19 tRNA(Ile), cytoplasmic + 52 tRNA(Leu), cytoplasmic + 5 tRNA(Trp), cytoplasmic + 8 tRNA(Met), cytoplasmic + 4 tRNA(Cys), cytoplasmic + 4 tRNA(His), cytoplasmic + 13 tRNA(Tyr), cytoplasmic + 27 tRNA(Ala), cytoplasmic + 12 tRNA(Asn), cytoplasmic + 15 tRNA(Gln), cytoplasmic + 27 tRNA(Gly), cytoplasmic + 56 tRNA(Lys), cytoplasmic + 18 tRNA(Phe), cytoplasmic + 9 tRNA(Pro), cytoplasmic + 32 tRNA(Ser), cytoplasmic + 19 tRNA(Thr), cytoplasmic + 30 tRNA(Asp), cytoplasmic + 16 s_1583 + 33 s_1591 + KLMA 20233 peptide  (cytoplasm)

16904. r_KLMA_20268_peptide_translation
   517 ATP + 1034 H2O + 517 GTP + 23 Val-tRNA(Val) + 16 Ile-tRNA(Ile) + 20 Leu-tRNA(Leu) + 3 Trp-tRNA(Trp) + 4 Met-tRNA(Met) + Cys-tRNA(Cys) + 3 His-tRNA(His) + 5 Tyr-tRNA(Tyr) + 22 Ala-tRNA(Ala) + 7 Asn-tRNA(Asn) + 11 Gln-tRNA(Gln) + 32 Gly-tRNA(Gly) + 20 Lys-tRNA(Lys) + 7 Phe-tRNA(Phe) + 15 Pro-tRNA(Pro) + 18 Ser-tRNA(Ser) + 16 Thr-tRNA(Thr) + 7 Asp-tRNA(Asp) + 18 s_0428 + 10 s_0748 -> 1034 H+ + 517 ADP + 1034 phosphate + 517 GDP + 23 tRNA(Val), cytoplasmic + 16 tRNA(Ile), cytoplasmic + 20 tRNA(Leu), cytoplasmic + 3 tRNA(Trp), cytoplasmic + 4 tRNA(Met), cytoplasmic + tRNA(Cys), cytoplasmic + 3 tRNA(His), cytoplasmic + 5 tRNA(Tyr), cytoplasmic + 22 tRNA(Ala), cytoplasmic + 7 tRNA(Asn), cytoplasmic + 11 tRNA(Gln), cytoplasmic + 32 tRNA(Gly), cytoplasmic + 20 tRNA(Lys), cytoplasmic + 7 tRNA(Phe), cytoplasmic + 15 tRNA(Pro), cytoplasmic + 18 tRNA(Ser), cytoplasmic + 16 tRNA(Thr), cytoplasmic + 7 tRNA(Asp), cytoplasmic + 18 s_1583 + 10 s_1591 + KLMA 20268 peptide  (cytoplasm)

16905. r_KLMA_20302_peptide_translation
   581 ATP + 1162 H2O + 581 GTP + 17 Val-tRNA(Val) + 25 Ile-tRNA(Ile) + 17 Leu-tRNA(Leu) + 3 Trp-tRNA(Trp) + 9 Met-tRNA(Met) + 4 Cys-tRNA(Cys) + 10 His-tRNA(His) + 8 Tyr-tRNA(Tyr) + 16 Ala-tRNA(Ala) + 17 Asn-tRNA(Asn) + 13 Gln-tRNA(Gln) + 13 Gly-tRNA(Gly) + 28 Lys-tRNA(Lys) + 6 Phe-tRNA(Phe) + 7 Pro-tRNA(Pro) + 22 Ser-tRNA(Ser) + 17 Thr-tRNA(Thr) + 19 Asp-tRNA(Asp) + 11 s_0428 + 28 s_0748 -> 1162 H+ + 581 ADP + 1162 phosphate + 581 GDP + 17 tRNA(Val), cytoplasmic + 25 tRNA(Ile), cytoplasmic + 17 tRNA(Leu), cytoplasmic + 3 tRNA(Trp), cytoplasmic + 9 tRNA(Met), cytoplasmic + 4 tRNA(Cys), cytoplasmic + 10 tRNA(His), cytoplasmic + 8 tRNA(Tyr), cytoplasmic + 16 tRNA(Ala), cytoplasmic + 17 tRNA(Asn), cytoplasmic + 13 tRNA(Gln), cytoplasmic + 13 tRNA(Gly), cytoplasmic + 28 tRNA(Lys), cytoplasmic + 6 tRNA(Phe), cytoplasmic + 7 tRNA(Pro), cytoplasmic + 22 tRNA(Ser), cytoplasmic + 17 tRNA(Thr), cytoplasmic + 19 tRNA(Asp), cytoplasmic + 11 s_1583 + 28 s_1591 + KLMA 20302 peptide  (cytoplasm)

16906. r_KLMA_20318_peptide_translation
   347 ATP + 694 H2O + 347 GTP + 19 Val-tRNA(Val) + 7 Ile-tRNA(Ile) + 12 Leu-tRNA(Leu) + 2 Trp-tRNA(Trp) + 5 Met-tRNA(Met) + 7 His-tRNA(His) + 10 Tyr-tRNA(Tyr) + 10 Ala-tRNA(Ala) + 6 Asn-tRNA(Asn) + 6 Gln-tRNA(Gln) + 5 Gly-tRNA(Gly) + 18 Lys-tRNA(Lys) + 8 Phe-tRNA(Phe) + 8 Pro-tRNA(Pro) + 9 Ser-tRNA(Ser) + 9 Thr-tRNA(Thr) + 6 Asp-tRNA(Asp) + 17 s_0428 + 9 s_0748 -> 694 H+ + 347 ADP + 694 phosphate + 347 GDP + 19 tRNA(Val), cytoplasmic + 7 tRNA(Ile), cytoplasmic + 12 tRNA(Leu), cytoplasmic + 2 tRNA(Trp), cytoplasmic + 5 tRNA(Met), cytoplasmic + 7 tRNA(His), cytoplasmic + 10 tRNA(Tyr), cytoplasmic + 10 tRNA(Ala), cytoplasmic + 6 tRNA(Asn), cytoplasmic + 6 tRNA(Gln), cytoplasmic + 5 tRNA(Gly), cytoplasmic + 18 tRNA(Lys), cytoplasmic + 8 tRNA(Phe), cytoplasmic + 8 tRNA(Pro), cytoplasmic + 9 tRNA(Ser), cytoplasmic + 9 tRNA(Thr), cytoplasmic + 6 tRNA(Asp), cytoplasmic + 17 s_1583 + 9 s_1591 + KLMA 20318 peptide  (cytoplasm)

16907. r_KLMA_20320_peptide_translation
   1029 ATP + 2058 H2O + 1029 GTP + 30 Val-tRNA(Val) + 26 Ile-tRNA(Ile) + 52 Leu-tRNA(Leu) + 2 Trp-tRNA(Trp) + 10 Met-tRNA(Met) + 4 Cys-tRNA(Cys) + 7 His-tRNA(His) + 14 Tyr-tRNA(Tyr) + 58 Ala-tRNA(Ala) + 15 Asn-tRNA(Asn) + 9 Gln-tRNA(Gln) + 20 Gly-tRNA(Gly) + 73 Lys-tRNA(Lys) + 8 Phe-tRNA(Phe) + 10 Pro-tRNA(Pro) + 41 Ser-tRNA(Ser) + 25 Thr-tRNA(Thr) + 33 Asp-tRNA(Asp) + 21 s_0428 + 56 s_0748 -> 2058 H+ + 1029 ADP + 2058 phosphate + 1029 GDP + 30 tRNA(Val), cytoplasmic + 26 tRNA(Ile), cytoplasmic + 52 tRNA(Leu), cytoplasmic + 2 tRNA(Trp), cytoplasmic + 10 tRNA(Met), cytoplasmic + 4 tRNA(Cys), cytoplasmic + 7 tRNA(His), cytoplasmic + 14 tRNA(Tyr), cytoplasmic + 58 tRNA(Ala), cytoplasmic + 15 tRNA(Asn), cytoplasmic + 9 tRNA(Gln), cytoplasmic + 20 tRNA(Gly), cytoplasmic + 73 tRNA(Lys), cytoplasmic + 8 tRNA(Phe), cytoplasmic + 10 tRNA(Pro), cytoplasmic + 41 tRNA(Ser), cytoplasmic + 25 tRNA(Thr), cytoplasmic + 33 tRNA(Asp), cytoplasmic + 21 s_1583 + 56 s_1591 + KLMA 20320 peptide  (cytoplasm)

16908. r_KLMA_20339_peptide_translation
   351 ATP + 702 H2O + 351 GTP + 13 Val-tRNA(Val) + 12 Ile-tRNA(Ile) + 11 Leu-tRNA(Leu) + Trp-tRNA(Trp) + 5 Met-tRNA(Met) + Cys-tRNA(Cys) + 4 His-tRNA(His) + 6 Tyr-tRNA(Tyr) + 9 Ala-tRNA(Ala) + 7 Asn-tRNA(Asn) + 7 Gln-tRNA(Gln) + 16 Gly-tRNA(Gly) + 16 Lys-tRNA(Lys) + 6 Phe-tRNA(Phe) + 5 Pro-tRNA(Pro) + 11 Ser-tRNA(Ser) + 9 Thr-tRNA(Thr) + 7 Asp-tRNA(Asp) + 17 s_0428 + 12 s_0748 -> 702 H+ + 351 ADP + 702 phosphate + 351 GDP + 13 tRNA(Val), cytoplasmic + 12 tRNA(Ile), cytoplasmic + 11 tRNA(Leu), cytoplasmic + tRNA(Trp), cytoplasmic + 5 tRNA(Met), cytoplasmic + tRNA(Cys), cytoplasmic + 4 tRNA(His), cytoplasmic + 6 tRNA(Tyr), cytoplasmic + 9 tRNA(Ala), cytoplasmic + 7 tRNA(Asn), cytoplasmic + 7 tRNA(Gln), cytoplasmic + 16 tRNA(Gly), cytoplasmic + 16 tRNA(Lys), cytoplasmic + 6 tRNA(Phe), cytoplasmic + 5 tRNA(Pro), cytoplasmic + 11 tRNA(Ser), cytoplasmic + 9 tRNA(Thr), cytoplasmic + 7 tRNA(Asp), cytoplasmic + 17 s_1583 + 12 s_1591 + KLMA 20339 peptide  (cytoplasm)

16909. r_KLMA_20340_peptide_translation
   571 ATP + 1142 H2O + 571 GTP + 18 Val-tRNA(Val) + 15 Ile-tRNA(Ile) + 24 Leu-tRNA(Leu) + 6 Trp-tRNA(Trp) + 6 Met-tRNA(Met) + 5 Cys-tRNA(Cys) + 7 His-tRNA(His) + 11 Tyr-tRNA(Tyr) + 25 Ala-tRNA(Ala) + 11 Asn-tRNA(Asn) + 14 Gln-tRNA(Gln) + 25 Gly-tRNA(Gly) + 16 Lys-tRNA(Lys) + 13 Phe-tRNA(Phe) + 7 Pro-tRNA(Pro) + 22 Ser-tRNA(Ser) + 18 Thr-tRNA(Thr) + 17 Asp-tRNA(Asp) + 9 s_0428 + 16 s_0748 -> 1142 H+ + 571 ADP + 1142 phosphate + 571 GDP + 18 tRNA(Val), cytoplasmic + 15 tRNA(Ile), cytoplasmic + 24 tRNA(Leu), cytoplasmic + 6 tRNA(Trp), cytoplasmic + 6 tRNA(Met), cytoplasmic + 5 tRNA(Cys), cytoplasmic + 7 tRNA(His), cytoplasmic + 11 tRNA(Tyr), cytoplasmic + 25 tRNA(Ala), cytoplasmic + 11 tRNA(Asn), cytoplasmic + 14 tRNA(Gln), cytoplasmic + 25 tRNA(Gly), cytoplasmic + 16 tRNA(Lys), cytoplasmic + 13 tRNA(Phe), cytoplasmic + 7 tRNA(Pro), cytoplasmic + 22 tRNA(Ser), cytoplasmic + 18 tRNA(Thr), cytoplasmic + 17 tRNA(Asp), cytoplasmic + 9 s_1583 + 16 s_1591 + KLMA 20340 peptide  (cytoplasm)

16910. r_KLMA_20355_peptide_translation
   217 ATP + 434 H2O + 217 GTP + 7 Val-tRNA(Val) + 2 Ile-tRNA(Ile) + 11 Leu-tRNA(Leu) + 3 Met-tRNA(Met) + 2 Tyr-tRNA(Tyr) + 22 Ala-tRNA(Ala) + 4 Asn-tRNA(Asn) + 9 Gly-tRNA(Gly) + 6 Lys-tRNA(Lys) + 2 Phe-tRNA(Phe) + 2 Pro-tRNA(Pro) + 14 Ser-tRNA(Ser) + 2 Thr-tRNA(Thr) + 5 Asp-tRNA(Asp) + 17 s_0748 -> 434 H+ + 217 ADP + 434 phosphate + 217 GDP + 7 tRNA(Val), cytoplasmic + 2 tRNA(Ile), cytoplasmic + 11 tRNA(Leu), cytoplasmic + 3 tRNA(Met), cytoplasmic + 2 tRNA(Tyr), cytoplasmic + 22 tRNA(Ala), cytoplasmic + 4 tRNA(Asn), cytoplasmic + 9 tRNA(Gly), cytoplasmic + 6 tRNA(Lys), cytoplasmic + 2 tRNA(Phe), cytoplasmic + 2 tRNA(Pro), cytoplasmic + 14 tRNA(Ser), cytoplasmic + 2 tRNA(Thr), cytoplasmic + 5 tRNA(Asp), cytoplasmic + 17 s_1591 + KLMA 20355 peptide  (cytoplasm)

16911. r_KLMA_20356_peptide_translation
   287 ATP + 574 H2O + 287 GTP + 13 Val-tRNA(Val) + 6 Ile-tRNA(Ile) + 11 Leu-tRNA(Leu) + 7 Met-tRNA(Met) + 3 His-tRNA(His) + 5 Tyr-tRNA(Tyr) + 13 Ala-tRNA(Ala) + 5 Asn-tRNA(Asn) + Gln-tRNA(Gln) + 10 Gly-tRNA(Gly) + 12 Lys-tRNA(Lys) + 6 Phe-tRNA(Phe) + 10 Pro-tRNA(Pro) + 7 Ser-tRNA(Ser) + 7 Thr-tRNA(Thr) + Asp-tRNA(Asp) + 14 s_0428 + 12 s_0748 -> 574 H+ + 287 ADP + 574 phosphate + 287 GDP + 13 tRNA(Val), cytoplasmic + 6 tRNA(Ile), cytoplasmic + 11 tRNA(Leu), cytoplasmic + 7 tRNA(Met), cytoplasmic + 3 tRNA(His), cytoplasmic + 5 tRNA(Tyr), cytoplasmic + 13 tRNA(Ala), cytoplasmic + 5 tRNA(Asn), cytoplasmic + tRNA(Gln), cytoplasmic + 10 tRNA(Gly), cytoplasmic + 12 tRNA(Lys), cytoplasmic + 6 tRNA(Phe), cytoplasmic + 10 tRNA(Pro), cytoplasmic + 7 tRNA(Ser), cytoplasmic + 7 tRNA(Thr), cytoplasmic + tRNA(Asp), cytoplasmic + 14 s_1583 + 12 s_1591 + KLMA 20356 peptide  (cytoplasm)

16912. r_KLMA_20359_peptide_translation
   899 ATP + 1798 H2O + 899 GTP + 30 Val-tRNA(Val) + 18 Ile-tRNA(Ile) + 34 Leu-tRNA(Leu) + Trp-tRNA(Trp) + 5 Met-tRNA(Met) + 3 Cys-tRNA(Cys) + 10 His-tRNA(His) + 8 Tyr-tRNA(Tyr) + 34 Ala-tRNA(Ala) + 19 Asn-tRNA(Asn) + 13 Gln-tRNA(Gln) + 21 Gly-tRNA(Gly) + 61 Lys-tRNA(Lys) + 16 Phe-tRNA(Phe) + 15 Pro-tRNA(Pro) + 35 Ser-tRNA(Ser) + 23 Thr-tRNA(Thr) + 25 Asp-tRNA(Asp) + 25 s_0428 + 53 s_0748 -> 1798 H+ + 899 ADP + 1798 phosphate + 899 GDP + 30 tRNA(Val), cytoplasmic + 18 tRNA(Ile), cytoplasmic + 34 tRNA(Leu), cytoplasmic + tRNA(Trp), cytoplasmic + 5 tRNA(Met), cytoplasmic + 3 tRNA(Cys), cytoplasmic + 10 tRNA(His), cytoplasmic + 8 tRNA(Tyr), cytoplasmic + 34 tRNA(Ala), cytoplasmic + 19 tRNA(Asn), cytoplasmic + 13 tRNA(Gln), cytoplasmic + 21 tRNA(Gly), cytoplasmic + 61 tRNA(Lys), cytoplasmic + 16 tRNA(Phe), cytoplasmic + 15 tRNA(Pro), cytoplasmic + 35 tRNA(Ser), cytoplasmic + 23 tRNA(Thr), cytoplasmic + 25 tRNA(Asp), cytoplasmic + 25 s_1583 + 53 s_1591 + KLMA 20359 peptide  (cytoplasm)

16913. r_KLMA_20373_peptide_translation
   1949 ATP + 3898 H2O + 1949 GTP + 56 Val-tRNA(Val) + 46 Ile-tRNA(Ile) + 86 Leu-tRNA(Leu) + 12 Trp-tRNA(Trp) + 27 Met-tRNA(Met) + 11 Cys-tRNA(Cys) + 22 His-tRNA(His) + 44 Tyr-tRNA(Tyr) + 51 Ala-tRNA(Ala) + 78 Asn-tRNA(Asn) + 39 Gln-tRNA(Gln) + 48 Gly-tRNA(Gly) + 71 Lys-tRNA(Lys) + 45 Phe-tRNA(Phe) + 57 Pro-tRNA(Pro) + 60 Ser-tRNA(Ser) + 32 Thr-tRNA(Thr) + 56 Asp-tRNA(Asp) + 50 s_0428 + 83 s_0748 -> 3898 H+ + 1949 ADP + 3898 phosphate + 1949 GDP + 56 tRNA(Val), cytoplasmic + 46 tRNA(Ile), cytoplasmic + 86 tRNA(Leu), cytoplasmic + 12 tRNA(Trp), cytoplasmic + 27 tRNA(Met), cytoplasmic + 11 tRNA(Cys), cytoplasmic + 22 tRNA(His), cytoplasmic + 44 tRNA(Tyr), cytoplasmic + 51 tRNA(Ala), cytoplasmic + 78 tRNA(Asn), cytoplasmic + 39 tRNA(Gln), cytoplasmic + 48 tRNA(Gly), cytoplasmic + 71 tRNA(Lys), cytoplasmic + 45 tRNA(Phe), cytoplasmic + 57 tRNA(Pro), cytoplasmic + 60 tRNA(Ser), cytoplasmic + 32 tRNA(Thr), cytoplasmic + 56 tRNA(Asp), cytoplasmic + 50 s_1583 + 83 s_1591 + KLMA 20373 peptide  (cytoplasm)

16914. r_KLMA_20398_peptide_translation
   1289 ATP + 2578 H2O + 1289 GTP + 40 Val-tRNA(Val) + 44 Ile-tRNA(Ile) + 72 Leu-tRNA(Leu) + 3 Trp-tRNA(Trp) + 11 Met-tRNA(Met) + 5 Cys-tRNA(Cys) + 11 His-tRNA(His) + 13 Tyr-tRNA(Tyr) + 28 Ala-tRNA(Ala) + 46 Asn-tRNA(Asn) + 31 Gln-tRNA(Gln) + 16 Gly-tRNA(Gly) + 51 Lys-tRNA(Lys) + 20 Phe-tRNA(Phe) + 21 Pro-tRNA(Pro) + 77 Ser-tRNA(Ser) + 41 Thr-tRNA(Thr) + 47 Asp-tRNA(Asp) + 23 s_0428 + 44 s_0748 -> 2578 H+ + 1289 ADP + 2578 phosphate + 1289 GDP + 40 tRNA(Val), cytoplasmic + 44 tRNA(Ile), cytoplasmic + 72 tRNA(Leu), cytoplasmic + 3 tRNA(Trp), cytoplasmic + 11 tRNA(Met), cytoplasmic + 5 tRNA(Cys), cytoplasmic + 11 tRNA(His), cytoplasmic + 13 tRNA(Tyr), cytoplasmic + 28 tRNA(Ala), cytoplasmic + 46 tRNA(Asn), cytoplasmic + 31 tRNA(Gln), cytoplasmic + 16 tRNA(Gly), cytoplasmic + 51 tRNA(Lys), cytoplasmic + 20 tRNA(Phe), cytoplasmic + 21 tRNA(Pro), cytoplasmic + 77 tRNA(Ser), cytoplasmic + 41 tRNA(Thr), cytoplasmic + 47 tRNA(Asp), cytoplasmic + 23 s_1583 + 44 s_1591 + KLMA 20398 peptide  (cytoplasm)

16915. r_KLMA_20403_peptide_translation
   301 ATP + 602 H2O + 301 GTP + 13 Val-tRNA(Val) + 5 Ile-tRNA(Ile) + 12 Leu-tRNA(Leu) + 2 Trp-tRNA(Trp) + 4 Met-tRNA(Met) + 10 His-tRNA(His) + 5 Tyr-tRNA(Tyr) + 13 Ala-tRNA(Ala) + 2 Asn-tRNA(Asn) + 2 Gln-tRNA(Gln) + 18 Gly-tRNA(Gly) + 19 Lys-tRNA(Lys) + 4 Phe-tRNA(Phe) + 8 Pro-tRNA(Pro) + 6 Ser-tRNA(Ser) + 6 Thr-tRNA(Thr) + 3 Asp-tRNA(Asp) + 11 s_0428 + 7 s_0748 -> 602 H+ + 301 ADP + 602 phosphate + 301 GDP + 13 tRNA(Val), cytoplasmic + 5 tRNA(Ile), cytoplasmic + 12 tRNA(Leu), cytoplasmic + 2 tRNA(Trp), cytoplasmic + 4 tRNA(Met), cytoplasmic + 10 tRNA(His), cytoplasmic + 5 tRNA(Tyr), cytoplasmic + 13 tRNA(Ala), cytoplasmic + 2 tRNA(Asn), cytoplasmic + 2 tRNA(Gln), cytoplasmic + 18 tRNA(Gly), cytoplasmic + 19 tRNA(Lys), cytoplasmic + 4 tRNA(Phe), cytoplasmic + 8 tRNA(Pro), cytoplasmic + 6 tRNA(Ser), cytoplasmic + 6 tRNA(Thr), cytoplasmic + 3 tRNA(Asp), cytoplasmic + 11 s_1583 + 7 s_1591 + KLMA 20403 peptide  (cytoplasm)

16916. r_KLMA_20409_peptide_translation
   1301 ATP + 2602 H2O + 1301 GTP + 32 Val-tRNA(Val) + 32 Ile-tRNA(Ile) + 71 Leu-tRNA(Leu) + 7 Trp-tRNA(Trp) + 7 Met-tRNA(Met) + 5 Cys-tRNA(Cys) + 11 His-tRNA(His) + 19 Tyr-tRNA(Tyr) + 44 Ala-tRNA(Ala) + 38 Asn-tRNA(Asn) + 30 Gln-tRNA(Gln) + 38 Gly-tRNA(Gly) + 66 Lys-tRNA(Lys) + 24 Phe-tRNA(Phe) + 31 Pro-tRNA(Pro) + 32 Ser-tRNA(Ser) + 27 Thr-tRNA(Thr) + 39 Asp-tRNA(Asp) + 36 s_0428 + 61 s_0748 -> 2602 H+ + 1301 ADP + 2602 phosphate + 1301 GDP + 32 tRNA(Val), cytoplasmic + 32 tRNA(Ile), cytoplasmic + 71 tRNA(Leu), cytoplasmic + 7 tRNA(Trp), cytoplasmic + 7 tRNA(Met), cytoplasmic + 5 tRNA(Cys), cytoplasmic + 11 tRNA(His), cytoplasmic + 19 tRNA(Tyr), cytoplasmic + 44 tRNA(Ala), cytoplasmic + 38 tRNA(Asn), cytoplasmic + 30 tRNA(Gln), cytoplasmic + 38 tRNA(Gly), cytoplasmic + 66 tRNA(Lys), cytoplasmic + 24 tRNA(Phe), cytoplasmic + 31 tRNA(Pro), cytoplasmic + 32 tRNA(Ser), cytoplasmic + 27 tRNA(Thr), cytoplasmic + 39 tRNA(Asp), cytoplasmic + 36 s_1583 + 61 s_1591 + KLMA 20409 peptide  (cytoplasm)